One subsystem of bin_024 (David-Lee86/min-com-choc), a genome-scale metabolic model of an organism or community that the file does not name: 5 reactions and 1 gene.

reaction | equation | compartment | EC | gene rule | PMID
RXN-19342 | cob(II)inamide + a => [corrinoid adenosyltranferase]-cob(II)inamide | cytosol | - | - | -
RXN-19338 | a [reduced flavoprotein] + 2 [corrinoid adenosyltranferase]-cob(II)inamide => an [oxidized flavoprotein] + 2 H+ + 2 [corrinoid adenosyltranferase]-cob(I)inamide | cytosol | - | - | -
RXN-19343 | 2 ATP + 2 [corrinoid adenosyltranferase]-cob(I)inamide => 2 adenosylcobinamide + 2 triphosphate + 2 a | cytosol | - | - | -
Adenosyl cobinamide kinase | adenosylcobinamide + ATP => H+ + adenosyl-cobinamide phosphate + ADP | cytosol | - | bin_024_contig65_61377_61796_+ | -
Adenosyl cobinamide phosphate guanyltransferase | H+ + adenosyl-cobinamide phosphate + GTP => adenosylcobinamide-GDP + diphosphate | cytosol | - | bin_024_contig65_61377_61796_+ | -

Subsystem: adenosylcobinamide-GDP salvage from cobinamide I